A KEGG organism pathway
Organism: Chlamydia trachomatis L1/224 (Prokaryotes > Bacteria > Chlamydiota > Chlamydia)
Genes are placed on KEGG's reference pathway by orthology. The organism may not use every step.

Genes
L1224_00615: enolase [K01689; EC 4.2.1.11]
L1224_00897: polynucleotide phosphorylase/polyadenylase [K00962; EC 2.7.7.8]
L1224_00412: exoribonuclease R [K12573; EC 3.1.13.1]
L1224_00516: hypothetical protein [K03628]
L1224_00206: diphosphate--fructose-6-phosphate 1-phosphotransferase [K00850; EC 2.7.1.11]
L1224_00411: molecular chaperone DnaK [K04043]
L1224_00111: chaperonin GroEL [K04077; EC 5.6.1.7]
L1224_00425: poly(A) polymerase I [K00970; EC 2.7.7.19]
L1224_00744: tRNA CCA-pyrophosphorylase [K00974; EC 2.7.7.72, 3.1.3.-, 3.1.4.-]

Name of this pathway: RNA degradation - Chlamydia trachomatis L1/224
KEGG pathway ctlx03018
Class: Genetic Information Processing > Folding, sorting and degradation

The correct processing, quality control and turnover of cellular RNA molecules are critical to many aspects in the expression of genetic information. In eukaryotes, two major pathways of mRNA decay exist and both pathways are initiated by poly(A) shortening of the mRNA. In the 5' to 3' pathway, this is followed by decapping which then permits the 5' to 3' exonucleolytic degradation of transcripts. In the 3' to 5' pathway, the exosome, a large multisubunit complex, plays a key role. The exosome exists in archaeal cells, too. In bacteria, endoribonuclease E, a key enzyme involved in RNA decay and processing, organizes a protein complex called degradosome. RNase E or R interacts with the phosphate-dependent exoribonuclease polynucleotide phosphorylase, DEAD-box helicases, and additional factors in the RNA-degrading complex.
